A KEGG organism pathway
Organism: Cryptococcus deneoformans JEC21 (Eukaryotes > Fungi > Basidiomycetes > Tremellomycetes) (part 1 of 8)
Projected from a reference pathway through KEGG orthologs, so not all of it need apply to this organism.

## Reaction sequence 1
1. Acetyl-[acyl-carrier protein] + Malonyl-[acyl-carrier protein] <=> Acetoacetyl-[acp]. Acetyl-[acyl-carrier protein] + Malonyl-[acyl-carrier protein] <=> Acetoacetyl-[acp] + CO2 + Acyl-carrier protein (R04355, EC 2.3.1.86). Catalysed by fatty acid synthase subunit alpha, fungi type: CNE04360.
2. Acetoacetyl-[acp] <=> (3R)-3-Hydroxybutanoyl-[acyl-carrier protein]. (3R)-3-Hydroxybutanoyl-[acyl-carrier protein] + NADP+ <=> Acetoacetyl-[acp] + NADPH + H+ (R04533, EC 2.3.1.86). Catalysed by fatty acid synthase subunit alpha, fungi type: CNE04360.
3. (3R)-3-Hydroxybutanoyl-[acyl-carrier protein] <=> But-2-enoyl-[acyl-carrier protein]. (3R)-3-Hydroxybutanoyl-[acyl-carrier protein] <=> But-2-enoyl-[acyl-carrier protein] + H2O (R04428, EC 2.3.1.86). Catalysed by fatty acid synthase subunit beta, fungi type: CNE04370.
4. But-2-enoyl-[acyl-carrier protein] <=> Butyryl-[acp]. Butyryl-[acp] + NADP+ <=> But-2-enoyl-[acyl-carrier protein] + NADPH + H+ (R04430, EC 2.3.1.86). Catalysed by fatty acid synthase subunit beta, fungi type: CNE04370.
5. Butyryl-[acp] + Malonyl-[acyl-carrier protein] <=> 3-Oxohexanoyl-[acp]. Butyryl-[acp] + Malonyl-[acyl-carrier protein] <=> 3-Oxohexanoyl-[acp] + CO2 + Acyl-carrier protein (R04952, EC 2.3.1.86). Catalysed by fatty acid synthase subunit alpha, fungi type: CNE04360.
6. 3-Oxohexanoyl-[acp] <=> (3R)-3-Hydroxyhexanoyl-[acyl-carrier protein]. (3R)-3-Hydroxyhexanoyl-[acyl-carrier protein] + NADP+ <=> 3-Oxohexanoyl-[acp] + NADPH + H+ (R04953, EC 2.3.1.86). Catalysed by fatty acid synthase subunit alpha, fungi type: CNE04360.
7. (3R)-3-Hydroxyhexanoyl-[acyl-carrier protein] <=> trans-Hex-2-enoyl-[acp]. (3R)-3-Hydroxyhexanoyl-[acyl-carrier protein] <=> trans-Hex-2-enoyl-[acp] + H2O (R04954, EC 2.3.1.86). Catalysed by fatty acid synthase subunit beta, fungi type: CNE04370.
8. trans-Hex-2-enoyl-[acp] <=> Hexanoyl-[acp]. Hexanoyl-[acp] + NADP+ <=> trans-Hex-2-enoyl-[acp] + NADPH + H+ (R04956, EC 2.3.1.86). Catalysed by fatty acid synthase subunit beta, fungi type: CNE04370.
9. Hexanoyl-[acp] + Malonyl-[acyl-carrier protein] <=> 3-Oxooctanoyl-[acp]. Hexanoyl-[acp] + Malonyl-[acyl-carrier protein] <=> 3-Oxooctanoyl-[acp] + CO2 + Acyl-carrier protein (R04957, EC 2.3.1.86). Catalysed by fatty acid synthase subunit alpha, fungi type: CNE04360.
10. 3-Oxooctanoyl-[acp] <=> (3R)-3-Hydroxyoctanoyl-[acyl-carrier protein]. (3R)-3-Hydroxyoctanoyl-[acyl-carrier protein] + NADP+ <=> 3-Oxooctanoyl-[acp] + NADPH + H+ (R04536, EC 2.3.1.86). Catalysed by fatty acid synthase subunit alpha, fungi type: CNE04360.
11. (3R)-3-Hydroxyoctanoyl-[acyl-carrier protein] <=> trans-Oct-2-enoyl-[acp]. (3R)-3-Hydroxyoctanoyl-[acyl-carrier protein] <=> trans-Oct-2-enoyl-[acp] + H2O (R04537, EC 2.3.1.86). Catalysed by fatty acid synthase subunit beta, fungi type: CNE04370.
12. trans-Oct-2-enoyl-[acp] <=> Octanoyl-[acp]. Octanoyl-[acp] + NADP+ <=> trans-Oct-2-enoyl-[acp] + NADPH + H+ (R04959, EC 2.3.1.86). Catalysed by fatty acid synthase subunit beta, fungi type: CNE04370.
13. Octanoyl-[acp] + Malonyl-[acyl-carrier protein] <=> 3-Oxodecanoyl-[acp]. Octanoyl-[acp] + Malonyl-[acyl-carrier protein] <=> 3-Oxodecanoyl-[acp] + CO2 + Acyl-carrier protein (R04960, EC 2.3.1.86). Catalysed by fatty acid synthase subunit alpha, fungi type: CNE04360.
14. 3-Oxodecanoyl-[acp] <=> (3R)-3-Hydroxydecanoyl-[acyl-carrier protein]. (3R)-3-Hydroxydecanoyl-[acyl-carrier protein] + NADP+ <=> 3-Oxodecanoyl-[acp] + NADPH (R04534, EC 2.3.1.86). Catalysed by fatty acid synthase subunit alpha, fungi type: CNE04360.
15. (3R)-3-Hydroxydecanoyl-[acyl-carrier protein] <=> trans-Dec-2-enoyl-[acp]. (3R)-3-Hydroxydecanoyl-[acyl-carrier protein] <=> trans-Dec-2-enoyl-[acp] + H2O (R04535, EC 2.3.1.86). Catalysed by fatty acid synthase subunit beta, fungi type: CNE04370.
16. trans-Dec-2-enoyl-[acp] <=> Decanoyl-[acp]. Decanoyl-[acp] + NADP+ <=> trans-Dec-2-enoyl-[acp] + NADPH + H+ (R04962, EC 2.3.1.86). Catalysed by fatty acid synthase subunit beta, fungi type: CNE04370.
17. Decanoyl-[acp] + Malonyl-[acyl-carrier protein] <=> 3-Oxododecanoyl-[acp]. Decanoyl-[acp] + Malonyl-[acyl-carrier protein] <=> 3-Oxododecanoyl-[acp] + CO2 + Acyl-carrier protein (R04963, EC 2.3.1.86). Catalysed by fatty acid synthase subunit alpha, fungi type: CNE04360.
18. 3-Oxododecanoyl-[acp] <=> (3R)-3-Hydroxydodecanoyl-[acyl-carrier protein]. (3R)-3-Hydroxydodecanoyl-[acyl-carrier protein] + NADP+ <=> 3-Oxododecanoyl-[acp] + NADPH + H+ (R04964, EC 2.3.1.86). Catalysed by fatty acid synthase subunit alpha, fungi type: CNE04360.
19. (3R)-3-Hydroxydodecanoyl-[acyl-carrier protein] <=> trans-Dodec-2-enoyl-[acp]. (3R)-3-Hydroxydodecanoyl-[acyl-carrier protein] <=> trans-Dodec-2-enoyl-[acp] + H2O (R04965, EC 2.3.1.86). Catalysed by fatty acid synthase subunit beta, fungi type: CNE04370.
20. trans-Dodec-2-enoyl-[acp] <=> Dodecanoyl-[acyl-carrier protein]. Dodecanoyl-[acyl-carrier protein] + NADP+ <=> trans-Dodec-2-enoyl-[acp] + NADPH + H+ (R04725, EC 2.3.1.86). Catalysed by fatty acid synthase subunit beta, fungi type: CNE04370.
21. Dodecanoyl-[acyl-carrier protein] + Malonyl-[acyl-carrier protein] <=> 3-Oxotetradecanoyl-[acp]. Dodecanoyl-[acyl-carrier protein] + Malonyl-[acyl-carrier protein] <=> 3-Oxotetradecanoyl-[acp] + CO2 + Acyl-carrier protein (R04726, EC 2.3.1.86). Catalysed by fatty acid synthase subunit alpha, fungi type: CNE04360.
22. 3-Oxotetradecanoyl-[acp] <=> (3R)-3-Hydroxytetradecanoyl-[acyl-carrier protein]. (3R)-3-Hydroxytetradecanoyl-[acyl-carrier protein] + NADP+ <=> 3-Oxotetradecanoyl-[acp] + NADPH + H+ (R04566, EC 2.3.1.86). Catalysed by fatty acid synthase subunit alpha, fungi type: CNE04360.
23. (3R)-3-Hydroxytetradecanoyl-[acyl-carrier protein] <=> trans-Tetradec-2-enoyl-[acp]. (3R)-3-Hydroxytetradecanoyl-[acyl-carrier protein] <=> trans-Tetradec-2-enoyl-[acp] + H2O (R04568, EC 2.3.1.86). Catalysed by fatty acid synthase subunit beta, fungi type: CNE04370.
24. trans-Tetradec-2-enoyl-[acp] <=> Tetradecanoyl-[acp]. Tetradecanoyl-[acp] + NADP+ <=> trans-Tetradec-2-enoyl-[acp] + NADPH + H+ (R04967, EC 2.3.1.86). Catalysed by fatty acid synthase subunit beta, fungi type: CNE04370.
25. Tetradecanoyl-[acp] + Malonyl-[acyl-carrier protein] <=> 3-Oxohexadecanoyl-[acp]. Tetradecanoyl-[acp] + Malonyl-[acyl-carrier protein] <=> 3-Oxohexadecanoyl-[acp] + CO2 + Acyl-carrier protein (R04968, EC 2.3.1.86). Catalysed by fatty acid synthase subunit alpha, fungi type: CNE04360.
26. 3-Oxohexadecanoyl-[acp] <=> (3R)-3-Hydroxypalmitoyl-[acyl-carrier protein]. (3R)-3-Hydroxypalmitoyl-[acyl-carrier protein] + NADP+ <=> 3-Oxohexadecanoyl-[acp] + NADPH + H+ (R04543, EC 2.3.1.86). Catalysed by fatty acid synthase subunit alpha, fungi type: CNE04360.
27. (3R)-3-Hydroxypalmitoyl-[acyl-carrier protein] <=> trans-Hexadec-2-enoyl-[acp]. (3R)-3-Hydroxypalmitoyl-[acyl-carrier protein] <=> trans-Hexadec-2-enoyl-[acp] + H2O (R04544, EC 2.3.1.86). Catalysed by fatty acid synthase subunit beta, fungi type: CNE04370.
28. trans-Hexadec-2-enoyl-[acp] <=> Hexadecanoyl-[acp]. Hexadecanoyl-[acp] + NADP+ <=> trans-Hexadec-2-enoyl-[acp] + NADPH + H+ (R04970, EC 2.3.1.86). Catalysed by fatty acid synthase subunit beta, fungi type: CNE04370.

## Reaction sequence 2
1. Palmitoyl-CoA <=> trans-Hexadec-2-enoyl-CoA. Palmitoyl-CoA + FAD <=> trans-Hexadec-2-enoyl-CoA + FADH2 (R01279, EC 1.3.3.6, 1.3.8.7). Catalysed by acyl-CoA oxidase: CNG00320; acyl-CoA dehydrogenase: CNJ01190, CNK00550.
2. trans-Hexadec-2-enoyl-CoA <=> (S)-3-Hydroxyhexadecanoyl-CoA. (S)-3-Hydroxyhexadecanoyl-CoA <=> trans-Hexadec-2-enoyl-CoA + H2O (R04738, EC 4.2.1.17). Catalysed by enoyl-CoA hydratase: CNI00240.
3. (S)-3-Hydroxyhexadecanoyl-CoA <=> 3-Oxopalmitoyl-CoA. (S)-3-Hydroxyhexadecanoyl-CoA + NAD+ <=> 3-Oxopalmitoyl-CoA + NADH + H+ (R04737, EC 1.1.1.35). Catalysed by 3-hydroxyacyl-CoA dehydrogenase: CNC03600, CNH00460, CNI02410.
4. 3-Oxopalmitoyl-CoA <=> Tetradecanoyl-CoA + Acetyl-CoA. Tetradecanoyl-CoA + Acetyl-CoA <=> CoA + 3-Oxopalmitoyl-CoA (R03991, EC 2.3.1.16). Catalysed by acetyl-CoA acyltransferase 2: CNA05060; acetyl-CoA acyltransferase 1: CNA04700.
5. Tetradecanoyl-CoA <=> trans-Tetradec-2-enoyl-CoA. Tetradecanoyl-CoA + FAD <=> trans-Tetradec-2-enoyl-CoA + FADH2 (R03990, EC 1.3.3.6, 1.3.8.7). Catalysed by acyl-CoA oxidase: CNG00320; acyl-CoA dehydrogenase: CNJ01190, CNK00550.
6. trans-Tetradec-2-enoyl-CoA <=> (S)-3-Hydroxytetradecanoyl-CoA. (S)-3-Hydroxytetradecanoyl-CoA <=> trans-Tetradec-2-enoyl-CoA + H2O (R04740, EC 4.2.1.17). Catalysed by enoyl-CoA hydratase: CNI00240.
7. (S)-3-Hydroxytetradecanoyl-CoA <=> 3-Oxotetradecanoyl-CoA. (S)-3-Hydroxytetradecanoyl-CoA + NAD+ <=> 3-Oxotetradecanoyl-CoA + NADH (R04739, EC 1.1.1.35). Catalysed by 3-hydroxyacyl-CoA dehydrogenase: CNC03600, CNH00460, CNI02410.
8. 3-Oxotetradecanoyl-CoA <=> Lauroyl-CoA + Acetyl-CoA. Lauroyl-CoA + Acetyl-CoA <=> CoA + 3-Oxotetradecanoyl-CoA (R03858, EC 2.3.1.16). Catalysed by acetyl-CoA acyltransferase 2: CNA05060; acetyl-CoA acyltransferase 1: CNA04700.
9. Lauroyl-CoA <=> 2-trans-Dodecenoyl-CoA. Lauroyl-CoA + FAD <=> 2-trans-Dodecenoyl-CoA + FADH2 (R03857, EC 1.3.3.6, 1.3.8.7). Catalysed by acyl-CoA oxidase: CNG00320; acyl-CoA dehydrogenase: CNJ01190, CNK00550.
10. 2-trans-Dodecenoyl-CoA <=> (S)-3-Hydroxydodecanoyl-CoA. (S)-3-Hydroxydodecanoyl-CoA <=> 2-trans-Dodecenoyl-CoA + H2O (R04170, EC 4.2.1.17). Catalysed by enoyl-CoA hydratase: CNI00240.
11. (S)-3-Hydroxydodecanoyl-CoA <=> 3-Oxododecanoyl-CoA. (S)-3-Hydroxydodecanoyl-CoA + NAD+ <=> 3-Oxododecanoyl-CoA + NADH + H+ (R04741, EC 1.1.1.35). Catalysed by 3-hydroxyacyl-CoA dehydrogenase: CNC03600, CNH00460, CNI02410.
12. 3-Oxododecanoyl-CoA <=> Decanoyl-CoA + Acetyl-CoA. Decanoyl-CoA + Acetyl-CoA <=> CoA + 3-Oxododecanoyl-CoA (R04742, EC 2.3.1.16). Catalysed by acetyl-CoA acyltransferase 2: CNA05060; acetyl-CoA acyltransferase 1: CNA04700.
13. Decanoyl-CoA <=> trans-Dec-2-enoyl-CoA. Decanoyl-CoA + FAD <=> trans-Dec-2-enoyl-CoA + FADH2 (R04754, EC 1.3.3.6, 1.3.8.7). Catalysed by acyl-CoA oxidase: CNG00320; acyl-CoA dehydrogenase: CNJ01190, CNK00550.
14. trans-Dec-2-enoyl-CoA <=> (S)-Hydroxydecanoyl-CoA. (S)-Hydroxydecanoyl-CoA <=> trans-Dec-2-enoyl-CoA + H2O (R04744, EC 4.2.1.17). Catalysed by enoyl-CoA hydratase: CNI00240.
15. (S)-Hydroxydecanoyl-CoA <=> 3-Oxodecanoyl-CoA. (S)-Hydroxydecanoyl-CoA + NAD+ <=> 3-Oxodecanoyl-CoA + NADH + H+ (R04743, EC 1.1.1.35). Catalysed by 3-hydroxyacyl-CoA dehydrogenase: CNC03600, CNH00460, CNI02410.
16. 3-Oxodecanoyl-CoA <=> Octanoyl-CoA + Acetyl-CoA. Octanoyl-CoA + Acetyl-CoA <=> CoA + 3-Oxodecanoyl-CoA (R03778, EC 2.3.1.16). Catalysed by acetyl-CoA acyltransferase 2: CNA05060; acetyl-CoA acyltransferase 1: CNA04700.
17. Octanoyl-CoA <=> trans-Oct-2-enoyl-CoA. Octanoyl-CoA + FAD <=> trans-Oct-2-enoyl-CoA + FADH2 (R03777, EC 1.3.3.6, 1.3.8.7). Catalysed by acyl-CoA oxidase: CNG00320; acyl-CoA dehydrogenase: CNJ01190, CNK00550.
18. trans-Oct-2-enoyl-CoA <=> (S)-3-Hydroxyoctanoyl-CoA. (S)-3-Hydroxyoctanoyl-CoA <=> trans-Oct-2-enoyl-CoA + H2O (R04746, EC 4.2.1.17). Catalysed by enoyl-CoA hydratase: CNI00240.
19. (S)-3-Hydroxyoctanoyl-CoA <=> 3-Oxooctanoyl-CoA. (S)-3-Hydroxyoctanoyl-CoA + NAD+ <=> 3-Oxooctanoyl-CoA + NADH + H+ (R04745, EC 1.1.1.35). Catalysed by 3-hydroxyacyl-CoA dehydrogenase: CNC03600, CNH00460, CNI02410.
20. 3-Oxooctanoyl-CoA <=> Hexanoyl-CoA + Acetyl-CoA. Hexanoyl-CoA + Acetyl-CoA <=> CoA + 3-Oxooctanoyl-CoA (R04747, EC 2.3.1.16). Catalysed by acetyl-CoA acyltransferase 2: CNA05060; acetyl-CoA acyltransferase 1: CNA04700.
21. Hexanoyl-CoA <=> trans-Hex-2-enoyl-CoA. Hexanoyl-CoA + FAD <=> trans-Hex-2-enoyl-CoA + FADH2 (R04751, EC 1.3.3.6, 1.3.8.5, 1.3.8.7). Catalysed by acyl-CoA oxidase: CNG00320; acyl-CoA dehydrogenase: CNJ01190, CNK00550; short-chain 2-methylacyl-CoA dehydrogenase: CNN01550.
22. trans-Hex-2-enoyl-CoA <=> (S)-Hydroxyhexanoyl-CoA. (S)-Hydroxyhexanoyl-CoA <=> trans-Hex-2-enoyl-CoA + H2O (R04749, EC 4.2.1.17). Catalysed by enoyl-CoA hydratase: CNI00240.
23. (S)-Hydroxyhexanoyl-CoA <=> 3-Oxohexanoyl-CoA. (S)-Hydroxyhexanoyl-CoA + NAD+ <=> 3-Oxohexanoyl-CoA + NADH + H+ (R04748, EC 1.1.1.35). Catalysed by 3-hydroxyacyl-CoA dehydrogenase: CNC03600, CNH00460, CNI02410.
24. 3-Oxohexanoyl-CoA <=> Butanoyl-CoA + Acetyl-CoA. Acetyl-CoA + Butanoyl-CoA <=> CoA + 3-Oxohexanoyl-CoA (R01177, EC 2.3.1.16, 2.3.1.9). Catalysed by acetyl-CoA C-acetyltransferase: CNC05280; acetyl-CoA acyltransferase 2: CNA05060; acetyl-CoA acyltransferase 1: CNA04700.
25. Butanoyl-CoA <=> Crotonoyl-CoA. Butanoyl-CoA + FAD <=> FADH2 + Crotonoyl-CoA (R01175, EC 1.3.3.6, 1.3.8.7). Catalysed by acyl-CoA oxidase: CNG00320; acyl-CoA dehydrogenase: CNJ01190, CNK00550; short-chain 2-methylacyl-CoA dehydrogenase: CNN01550.
26. Crotonoyl-CoA <=> (S)-3-Hydroxybutanoyl-CoA. (S)-3-Hydroxybutanoyl-CoA <=> Crotonoyl-CoA + H2O (R03026, EC 4.2.1.17). Catalysed by enoyl-CoA hydratase: CNI00240.
27. (S)-3-Hydroxybutanoyl-CoA <=> Acetoacetyl-CoA. (S)-3-Hydroxybutanoyl-CoA + NAD+ <=> Acetoacetyl-CoA + NADH + H+ (R01975, EC 1.1.1.35). Catalysed by 3-hydroxyacyl-CoA dehydrogenase: CNC03600, CNH00460, CNI02410.
28. Acetoacetyl-CoA <=> Acetyl-CoA. 2 Acetyl-CoA <=> CoA + Acetoacetyl-CoA (R00238, EC 2.3.1.16, 2.3.1.9). Catalysed by acetyl-CoA C-acetyltransferase: CNC05280; acetyl-CoA acyltransferase 2: CNA05060; acetyl-CoA acyltransferase 1: CNA04700.

## Reaction sequence 3
1. trans,trans-Farnesyl diphosphate <=> Presqualene diphosphate. 2 trans,trans-Farnesyl diphosphate <=> Diphosphate + Presqualene diphosphate (R00702, EC 2.5.1.21). Catalysed by farnesyl-diphosphate farnesyltransferase: CNC05660.
2. Presqualene diphosphate <=> Squalene. Presqualene diphosphate + NADPH + H+ <=> Diphosphate + Squalene + NADP+ (R02872, EC 2.5.1.21). Catalysed by farnesyl-diphosphate farnesyltransferase: CNC05660.
3. Squalene <=> (S)-2,3-Epoxysqualene. Squalene + Oxygen + [Reduced NADPH---hemoprotein reductase] <=> (S)-2,3-Epoxysqualene + [Oxidized NADPH---hemoprotein reductase] + H2O (R02874, EC 1.14.14.17). Catalysed by squalene monooxygenase: CND06110.
4. (S)-2,3-Epoxysqualene <=> Lanosterol (R03199, EC 5.4.99.7). Catalysed by lanosterol synthase: CND02520.
5. Lanosterol <=> 4,4-Dimethyl-5alpha-cholesta-8,14,24-trien-3beta-ol. Lanosterol + 3 [Reduced NADPH---hemoprotein reductase] + 3 Oxygen <=> 4,4-Dimethyl-5alpha-cholesta-8,14,24-trien-3beta-ol + Formate + 3 [Oxidized NADPH---hemoprotein reductase] + 4 H2O (R05640, EC 1.14.14.154). Catalysed by sterol 14alpha-demethylase: CNA00300.
6. 4,4-Dimethyl-5alpha-cholesta-8,14,24-trien-3beta-ol <=> 14-Demethyllanosterol. 14-Demethyllanosterol + NADP+ <=> 4,4-Dimethyl-5alpha-cholesta-8,14,24-trien-3beta-ol + NADPH + H+ (R05639, EC 1.3.1.70). Catalysed by Delta14-sterol reductase: CNA01070.
7. 14-Demethyllanosterol <=> 4alpha-Methylzymosterol-4-carboxylate. 14-Demethyllanosterol + 6 Ferrocytochrome b5 + 3 Oxygen + 6 H+ <=> 4alpha-Methylzymosterol-4-carboxylate + 6 Ferricytochrome b5 + 4 H2O (R07509, EC 1.14.18.9). Catalysed by methylsterol monooxygenase: CNC02410.
8. 4alpha-Methylzymosterol-4-carboxylate <=> 3-Keto-4-methylzymosterol. 4alpha-Methylzymosterol-4-carboxylate + NADP+ <=> 3-Keto-4-methylzymosterol + NADPH + H+ + CO2 (R07494, EC 1.1.1.170). Catalysed by sterol-4alpha-carboxylate 3-dehydrogenase (decarboxylating): CNJ00460.
9. 3-Keto-4-methylzymosterol <=> 4alpha-Methylzymosterol. 3-Keto-4-methylzymosterol + NADPH + H+ <=> 4alpha-Methylzymosterol + NADP+ (R07495, EC 1.1.1.270). Catalysed by 3-keto steroid reductase: CND03020.
10. 4alpha-Methylzymosterol <=> 4alpha-Carboxy-5alpha-cholesta-8,24-dien-3beta-ol. 4alpha-Methylzymosterol + 6 Ferrocytochrome b5 + 3 Oxygen + 6 H+ <=> 4alpha-Carboxy-5alpha-cholesta-8,24-dien-3beta-ol + 6 Ferricytochrome b5 + 4 H2O (R12403, EC 1.14.18.9). Catalysed by methylsterol monooxygenase: CNC02410.
11. 4alpha-Carboxy-5alpha-cholesta-8,24-dien-3beta-ol <=> Zymosterone. 4alpha-Carboxy-5alpha-cholesta-8,24-dien-3beta-ol + NADP+ <=> Zymosterone + NADPH + H+ + CO2 (R12404, EC 1.1.1.170). Catalysed by sterol-4alpha-carboxylate 3-dehydrogenase (decarboxylating): CNJ00460.
12. Zymosterone <=> Zymosterol. Zymosterone + NADPH + H+ <=> Zymosterol + NADP+ (R12405, EC 1.1.1.270). Catalysed by 3-keto steroid reductase: CND03020.
13. Zymosterol <=> Fecosterol. S-Adenosyl-L-methionine + Zymosterol <=> S-Adenosyl-L-homocysteine + Fecosterol (R04427, EC 2.1.1.41). Catalysed by sterol 24-C-methyltransferase: CNB03100.
14. Fecosterol <=> Episterol (R07497). Catalysed by C-8 sterol isomerase: CNA08290.
15. Episterol <=> 5-Dehydroepisterol. Episterol + 2 Ferrocytochrome b5 + Oxygen + 2 H+ <=> 5-Dehydroepisterol + 2 Ferricytochrome b5 + 2 H2O (R07491, EC 1.14.19.20). Catalysed by Delta7-sterol 5-desaturase: CNA05010.
16. 5-Dehydroepisterol <=> Ergosta-5,7,22,24(28)-tetraen-3beta-ol. 5-Dehydroepisterol + NADPH + H+ + Oxygen <=> Ergosta-5,7,22,24(28)-tetraen-3beta-ol + NADP+ + 2 H2O (R07506, EC 1.14.19.41). Catalysed by sterol 22-desaturase: CNF03720.
17. Ergosta-5,7,22,24(28)-tetraen-3beta-ol <=> Ergosterol. Ergosterol + NADP+ <=> Ergosta-5,7,22,24(28)-tetraen-3beta-ol + NADPH + H+ (R05641, EC 1.3.1.71). Catalysed by Delta24(24(1))-sterol reductase: CNC04470.
18. Ergosterol <=> Vitamin D2. Ergosterol + hn <=> Vitamin D2 (R03677). Non-enzymatic.

## Reaction sequence 4
1. Acetyl-CoA + Oxaloacetate <=> Citrate. Citrate + CoA <=> Acetyl-CoA + H2O + Oxaloacetate (R00351, EC 2.3.3.1). Catalysed by citrate synthase: CNA00510.
2. Citrate <=> Isocitrate. Citrate <=> cis-Aconitate + H2O (R01325, EC 4.2.1.3). Catalysed by aconitate hydratase: CND02620, CNG01590. Then: Isocitrate <=> cis-Aconitate + H2O (R01900, EC 4.2.1.3). Catalysed by aconitate hydratase: CND02620, CNG01590. Alternatively: Citrate <=> Isocitrate (R01324, EC 4.2.1.3). Catalysed by aconitate hydratase: CND02620, CNG01590.
3. Isocitrate <=> 2-Oxoglutarate. Isocitrate + NADP+ <=> Oxalosuccinate + NADPH + H+ (R01899, EC 1.1.1.42). Catalysed by isocitrate dehydrogenase: CNB04090. Then: Oxalosuccinate <=> 2-Oxoglutarate + CO2 (R00268, EC 1.1.1.42). Catalysed by isocitrate dehydrogenase: CNB04090. Alternatively: Isocitrate + NADP+ <=> 2-Oxoglutarate + CO2 + NADPH + H+ (R00267, EC 1.1.1.42). Catalysed by isocitrate dehydrogenase: CNB04090. Alternatively: Isocitrate + NAD+ <=> 2-Oxoglutarate + CO2 + NADH + H+ (R00709, EC 1.1.1.41). Catalysed by isocitrate dehydrogenase (NAD+): CNA04610, CNJ02060.
4. 2-Oxoglutarate + Enzyme N6-(lipoyl)lysine => [Dihydrolipoyllysine-residue succinyltransferase] S-succinyldihydrolipoyllysine. 2-Oxoglutarate + Thiamin diphosphate <=> 3-Carboxy-1-hydroxypropyl-ThPP + CO2 (R00621, EC 1.2.4.2). Catalysed by 2-oxoglutarate dehydrogenase E1 component: CNB01730. Then: 3-Carboxy-1-hydroxypropyl-ThPP + Enzyme N6-(lipoyl)lysine <=> [Dihydrolipoyllysine-residue succinyltransferase] S-succinyldihydrolipoyllysine + Thiamin diphosphate (R03316, EC 1.2.4.2). Catalysed by 2-oxoglutarate dehydrogenase E1 component: CNB01730. Alternatively: 2-Oxoglutarate + Enzyme N6-(lipoyl)lysine <=> [Dihydrolipoyllysine-residue succinyltransferase] S-succinyldihydrolipoyllysine + CO2 (R01700, EC 1.2.4.2). Catalysed by 2-oxoglutarate dehydrogenase E1 component: CNB01730.
5. [Dihydrolipoyllysine-residue succinyltransferase] S-succinyldihydrolipoyllysine => Succinyl-CoA + Enzyme N6-(dihydrolipoyl)lysine. Succinyl-CoA + Enzyme N6-(dihydrolipoyl)lysine <=> CoA + [Dihydrolipoyllysine-residue succinyltransferase] S-succinyldihydrolipoyllysine (R02570, EC 2.3.1.61). Catalysed by 2-oxoglutarate dehydrogenase E2 component (dihydrolipoamide succinyltransferase): CNB00990.
6. Enzyme N6-(dihydrolipoyl)lysine <=> Enzyme N6-(lipoyl)lysine. Enzyme N6-(dihydrolipoyl)lysine + NAD+ <=> Enzyme N6-(lipoyl)lysine + NADH + H+ (R07618, EC 1.8.1.4). Catalysed by dihydrolipoyl dehydrogenase: CND05840.
7. Succinyl-CoA <=> Succinate. GTP + Succinate + CoA <=> GDP + Orthophosphate + Succinyl-CoA (R00432, EC 6.2.1.4). Catalysed by succinyl-CoA synthetase alpha subunit: CNG02080; succinyl-CoA synthetase beta subunit: CNA07260. Alternatively: ITP + Succinate + CoA <=> IDP + Orthophosphate + Succinyl-CoA (R00727, EC 6.2.1.4). Catalysed by succinyl-CoA synthetase alpha subunit: CNG02080; succinyl-CoA synthetase beta subunit: CNA07260.
8. Succinate <=> Fumarate. Quinone + Succinate <=> Hydroquinone + Fumarate (R02164, EC 1.3.5.1). Catalysed by succinate dehydrogenase (ubiquinone) flavoprotein subunit: CNI03270; succinate dehydrogenase (ubiquinone) iron-sulfur subunit: CNG03480; succinate dehydrogenase (ubiquinone) cytochrome b560 subunit: CNA03530; succinate dehydrogenase (ubiquinone) membrane anchor subunit: CNB00800.
9. Fumarate <=> (S)-Malate. (S)-Malate <=> Fumarate + H2O (R01082, EC 4.2.1.2). Catalysed by fumarate hydratase, class II: CNC01700.
10. (S)-Malate <=> Oxaloacetate. (S)-Malate + NAD+ <=> Oxaloacetate + NADH + H+ (R00342, EC 1.1.1.37). Catalysed by malate dehydrogenase: CNG03100, CNG03490.

## Reaction sequence 5
1. beta-D-Glucose 6-phosphate <=> D-Glucono-1,5-lactone 6-phosphate. beta-D-Glucose 6-phosphate + NADP+ <=> D-Glucono-1,5-lactone 6-phosphate + NADPH + H+ (R02736, EC 1.1.1.363, 1.1.1.49). Catalysed by glucose-6-phosphate 1-dehydrogenase: CNG03280. Alternatively: beta-D-Glucose 6-phosphate + NAD+ <=> D-Glucono-1,5-lactone 6-phosphate + NADH + H+ (R10907, EC 1.1.1.363). Catalysed by glucose-6-phosphate 1-dehydrogenase: CNG03280.
2. D-Glucono-1,5-lactone 6-phosphate <=> 6-Phospho-D-gluconate. D-Glucono-1,5-lactone 6-phosphate + H2O <=> 6-Phospho-D-gluconate (R02035, EC 3.1.1.31). Catalysed by 6-phosphogluconolactonase: CND03390, CNE04030.
3. 6-Phospho-D-gluconate <=> D-Ribulose 5-phosphate. 6-Phospho-D-gluconate + NADP+ <=> D-Ribulose 5-phosphate + CO2 + NADPH + H+ (R01528, EC 1.1.1.44). Catalysed by 6-phosphogluconate dehydrogenase: CNK01050. Alternatively: 6-Phospho-D-gluconate + NAD+ <=> D-Ribulose 5-phosphate + CO2 + NADH + H+ (R10221, EC 1.1.1.343). Catalysed by 6-phosphogluconate dehydrogenase: CNK01050.
4. D-Ribulose 5-phosphate <=> D-Xylulose 5-phosphate (R01529, EC 5.1.3.1). Catalysed by ribulose-phosphate 3-epimerase: CNA06630.
5. From the product of step 3: D-Ribulose 5-phosphate <=> D-Ribose 5-phosphate. D-Ribose 5-phosphate <=> D-Ribulose 5-phosphate (R01056, EC 5.3.1.6). Catalysed by ribose 5-phosphate isomerase A: CND05060; ribose 5-phosphate isomerase B: CNA08060.
6. D-Ribose 5-phosphate + D-Xylulose 5-phosphate <=> Sedoheptulose 7-phosphate + D-Glyceraldehyde 3-phosphate. Sedoheptulose 7-phosphate + D-Glyceraldehyde 3-phosphate <=> D-Ribose 5-phosphate + D-Xylulose 5-phosphate (R01641, EC 2.2.1.1). Catalysed by transketolase: CND00940.
7. Sedoheptulose 7-phosphate + D-Glyceraldehyde 3-phosphate <=> D-Erythrose 4-phosphate + D-Fructose 6-phosphate (R08575, EC 2.2.1.2). Catalysed by transaldolase: CNB05080, CNK03170.
8. D-Erythrose 4-phosphate + D-Xylulose 5-phosphate <=> D-Fructose 6-phosphate + D-Glyceraldehyde 3-phosphate. D-Fructose 6-phosphate + D-Glyceraldehyde 3-phosphate <=> D-Erythrose 4-phosphate + D-Xylulose 5-phosphate (R01067, EC 2.2.1.1). Catalysed by transketolase: CND00940.
9. D-Fructose 6-phosphate <=> alpha-D-Glucose 6-phosphate. alpha-D-Glucose 6-phosphate <=> D-Fructose 6-phosphate (R13199, EC 5.3.1.9). Catalysed by glucose-6-phosphate isomerase: CNB04050.
10. alpha-D-Glucose 6-phosphate <=> beta-D-Glucose 6-phosphate (R02739, EC 5.1.3.15, 5.3.1.9). Catalysed by glucose-6-phosphate 1-epimerase: CNK01070; glucose-6-phosphate isomerase: CNB04050.

## Reaction sequence 6
1. Pyruvate <=> (S)-2-Acetolactate. (S)-2-Acetolactate + CO2 <=> 2 Pyruvate (R00226, EC 2.2.1.6). Catalysed by acetolactate synthase I/II/III large subunit: CNA02570; acetolactate synthase I/III small subunit: CNN01460.
2. (S)-2-Acetolactate <=> 3-Hydroxy-3-methyl-2-oxobutanoic acid (R05071, EC 1.1.1.86). Catalysed by ketol-acid reductoisomerase: CNF02480.
3. 3-Hydroxy-3-methyl-2-oxobutanoic acid => (R)-2,3-Dihydroxy-3-methylbutanoate. (R)-2,3-Dihydroxy-3-methylbutanoate + NADP+ <=> 3-Hydroxy-3-methyl-2-oxobutanoic acid + NADPH + H+ (R04440, EC 1.1.1.86). Catalysed by ketol-acid reductoisomerase: CNF02480.
- Alternative to steps 2-3: (S)-2-Acetolactate => (R)-2,3-Dihydroxy-3-methylbutanoate. (R)-2,3-Dihydroxy-3-methylbutanoate + NADP+ <=> (S)-2-Acetolactate + NADPH + H+ (R04439, EC 1.1.1.86). Catalysed by ketol-acid reductoisomerase: CNF02480.
4. (R)-2,3-Dihydroxy-3-methylbutanoate <=> 3-Methyl-2-oxobutanoic acid. (R)-2,3-Dihydroxy-3-methylbutanoate <=> 3-Methyl-2-oxobutanoic acid + H2O (R04441, EC 4.2.1.9). Catalysed by dihydroxy-acid dehydratase: CNH01530.
5. 3-Methyl-2-oxobutanoic acid <=> L-Valine. L-Valine + 2-Oxoglutarate <=> 3-Methyl-2-oxobutanoic acid + L-Glutamate (R01214, EC 2.6.1.42). Catalysed by branched-chain amino acid aminotransferase: CNH03010, CNN00980.
6. New starting compound: 2-Oxobutanoate <=> (S)-2-Aceto-2-hydroxybutanoate. Pyruvate + 2-Oxobutanoate <=> (S)-2-Aceto-2-hydroxybutanoate + CO2 (R08648, EC 2.2.1.6). Catalysed by acetolactate synthase I/II/III large subunit: CNA02570; acetolactate synthase I/III small subunit: CNN01460.
7. (S)-2-Aceto-2-hydroxybutanoate <=> (R)-3-Hydroxy-3-methyl-2-oxopentanoate (R05069, EC 1.1.1.86). Catalysed by ketol-acid reductoisomerase: CNF02480.
8. (R)-3-Hydroxy-3-methyl-2-oxopentanoate => (R)-2,3-Dihydroxy-3-methylpentanoate. (R)-2,3-Dihydroxy-3-methylpentanoate + NADP+ <=> (R)-3-Hydroxy-3-methyl-2-oxopentanoate + NADPH + H+ (R05068, EC 1.1.1.86). Catalysed by ketol-acid reductoisomerase: CNF02480.
9. (R)-2,3-Dihydroxy-3-methylpentanoate <=> (S)-3-Methyl-2-oxopentanoic acid. (R)-2,3-Dihydroxy-3-methylpentanoate <=> (S)-3-Methyl-2-oxopentanoic acid + H2O (R05070, EC 4.2.1.9). Catalysed by dihydroxy-acid dehydratase: CNH01530.
10. (S)-3-Methyl-2-oxopentanoic acid <=> L-Isoleucine. L-Isoleucine + 2-Oxoglutarate <=> (S)-3-Methyl-2-oxopentanoic acid + L-Glutamate (R02199, EC 2.6.1.42). Catalysed by branched-chain amino acid aminotransferase: CNH03010, CNN00980.

## Reaction sequence 7
1. 5-Phospho-alpha-D-ribose 1-diphosphate <=> 1-(5-Phospho-D-ribosyl)-ATP. 1-(5-Phospho-D-ribosyl)-ATP + Diphosphate <=> ATP + 5-Phospho-alpha-D-ribose 1-diphosphate (R01071, EC 2.4.2.17). Catalysed by ATP phosphoribosyltransferase: CND01510.
2. 1-(5-Phospho-D-ribosyl)-ATP <=> Phosphoribosyl-AMP. 1-(5-Phospho-D-ribosyl)-ATP + H2O <=> Phosphoribosyl-AMP + Diphosphate (R04035, EC 3.6.1.31). Catalysed by phosphoribosyl-ATP pyrophosphohydrolase / phosphoribosyl-AMP cyclohydrolase / histidinol dehydrogenase: CND06120.
3. Phosphoribosyl-AMP <=> 5-(5-Phospho-D-ribosylaminoformimino)-1-(5-phosphoribosyl)-imidazole-4-carboxamide. Phosphoribosyl-AMP + H2O <=> 5-(5-Phospho-D-ribosylaminoformimino)-1-(5-phosphoribosyl)-imidazole-4-carboxamide (R04037, EC 3.5.4.19). Catalysed by phosphoribosyl-ATP pyrophosphohydrolase / phosphoribosyl-AMP cyclohydrolase / histidinol dehydrogenase: CND06120.
4. 5-(5-Phospho-D-ribosylaminoformimino)-1-(5-phosphoribosyl)-imidazole-4-carboxamide <=> N-(5'-Phospho-D-1'-ribulosylformimino)-5-amino-1-(5''-phospho-D-ribosyl)-4-imidazolecarboxamide (R04640, EC 5.3.1.16). Catalysed by phosphoribosylformimino-5-aminoimidazole carboxamide ribotide isomerase: CNB01460.
5. N-(5'-Phospho-D-1'-ribulosylformimino)-5-amino-1-(5''-phospho-D-ribosyl)-4-imidazolecarboxamide <=> D-erythro-1-(Imidazol-4-yl)glycerol 3-phosphate. N-(5'-Phospho-D-1'-ribulosylformimino)-5-amino-1-(5''-phospho-D-ribosyl)-4-imidazolecarboxamide + L-Glutamine <=> D-erythro-1-(Imidazol-4-yl)glycerol 3-phosphate + 1-(5'-Phosphoribosyl)-5-amino-4-imidazolecarboxamide + L-Glutamate (R04558, EC 4.3.2.10). Catalysed by imidazole glycerol-phosphate synthase: CNA07220.
6. D-erythro-1-(Imidazol-4-yl)glycerol 3-phosphate <=> 3-(Imidazol-4-yl)-2-oxopropyl phosphate. D-erythro-1-(Imidazol-4-yl)glycerol 3-phosphate <=> 3-(Imidazol-4-yl)-2-oxopropyl phosphate + H2O (R03457, EC 4.2.1.19). Catalysed by imidazoleglycerol-phosphate dehydratase: CNH01620.
7. 3-(Imidazol-4-yl)-2-oxopropyl phosphate <=> L-Histidinol phosphate. L-Histidinol phosphate + 2-Oxoglutarate <=> 3-(Imidazol-4-yl)-2-oxopropyl phosphate + L-Glutamate (R03243, EC 2.6.1.9). Catalysed by histidinol-phosphate aminotransferase: CNB03030.
8. L-Histidinol phosphate <=> L-Histidinol. L-Histidinol phosphate + H2O <=> L-Histidinol + Orthophosphate (R03013, EC 3.1.3.15). Catalysed by histidinol-phosphatase (PHP family): CNC04790.
9. L-Histidinol <=> L-Histidinal. L-Histidinol + NAD+ <=> L-Histidinal + NADH + H+ (R03012, EC 1.1.1.23). Catalysed by phosphoribosyl-ATP pyrophosphohydrolase / phosphoribosyl-AMP cyclohydrolase / histidinol dehydrogenase: CND06120.
10. L-Histidinal <=> L-Histidine. L-Histidinal + H2O + NAD+ <=> L-Histidine + NADH + H+ (R01163, EC 1.1.1.23). Catalysed by phosphoribosyl-ATP pyrophosphohydrolase / phosphoribosyl-AMP cyclohydrolase / histidinol dehydrogenase: CND06120.

## Reaction sequence 8
1. 2-Oxoglutarate + Acetyl-CoA <=> (R)-2-Hydroxybutane-1,2,4-tricarboxylate. Acetyl-CoA + H2O + 2-Oxoglutarate <=> (R)-2-Hydroxybutane-1,2,4-tricarboxylate + CoA (R00271, EC 2.3.3.14). Catalysed by homocitrate synthase: CND01200.
2. (R)-2-Hydroxybutane-1,2,4-tricarboxylate <=> (Z)-But-1-ene-1,2,4-tricarboxylate. (R)-2-Hydroxybutane-1,2,4-tricarboxylate <=> (Z)-But-1-ene-1,2,4-tricarboxylate + H2O (R03444, EC 4.2.1.-). Catalysed by homoaconitase: CNM01770.
3. (Z)-But-1-ene-1,2,4-tricarboxylate <=> Homoisocitrate. Homoisocitrate <=> (Z)-But-1-ene-1,2,4-tricarboxylate + H2O (R04371, EC 4.2.1.36). Catalysed by homoaconitate hydratase: CNK00580.
4. Homoisocitrate <=> 2-Oxoadipate. Homoisocitrate + NAD+ <=> 2-Oxoadipate + CO2 + NADH + H+ (R01934, EC 1.1.1.87). Catalysed by homoisocitrate dehydrogenase: CND03850.
5. 2-Oxoadipate <=> L-2-Aminoadipate. L-2-Aminoadipate + 2-Oxoglutarate <=> 2-Oxoadipate + L-Glutamate (R01939, EC 2.6.1.39). Catalysed by aromatic amino acid aminotransferase I / 2-aminoadipate transaminase: CNB03000, CNB03180, CNF04620.

Name of this pathway: Metabolic pathways - Cryptococcus deneoformans JEC21
KEGG pathway cne01100
Class: Pathway map
